Organism: Mus musculus
Category: Metabolite Pathway / Metabolic

Summary:
A triglyceride (TG, triacylglycerol, TAG, or triacylglyceride) is an ester derived from glycerol and three fatty acids. Triglycerides are the main constituents of body fat in humans and other animals, as well as vegetable fat. They are also present in the blood to enable the bidirectional transference of adipose fat and blood glucose from the liver, and are a major component of human skin oils. (Wikipedia) De novo biosynthesis of triglycerides is also known as the phosphatidic acid pathway, and it is mainly associated with the liver and adipose tissue. All membrane-localized enzymes are coloured dark green in the image. First, dihydroxyacetone phosphate (or glycerone phosphate) from glycolysis is used by the cytosolic enzyme glycerol-3-phosphate dehydrogenase [NAD(+)] to synthesize sn-glycerol 3-phosphate. Second, the mitochondrial outer membrane enzyme glycerol-3-phosphate acyltransferase esterifies an acyl-group to the sn-1 position of sn-glycerol 3-phosphate to form 1-acyl-sn-glycerol 3-phosphate (lysophosphatidic acid or LPA). The next three steps are localized to the endoplasmic reticulum membrane. The enzyme 1-acyl-sn-glycerol-3-phosphate acyltransferase converts LPA into phosphatidic acid (1,2-diacyl-sn-glycerol 3-phosphate) by esterifying an acyl-group to the sn-2 position of the glycerol backbone. Next, magnesium-dependent phosphatidate phosphatase catalyzes the conversion of phosphatidic acid into diacylglycerol. Last, the enzyme diacylglycerol O-acyltransferase synthesizes triacylglycerol from diacylglycerol and a fatty acyl-CoA.

Proteins:
Glycerol-3-phosphate dehydrogenase [NAD(+)], cytoplasmic (Gpd1, P13707); Glycerol-3-phosphate dehydrogenase [NAD(+)], cytoplasmic (Gpd1, Q5DTS5); Glycerol-3-phosphate acyltransferase; 1-acyl-sn-glycerol-3-phosphate acyltransferase

Genes in the diagram:
Gpam, Agpat1, Lpin1, Dgat1

Metabolites:
Coenzyme A; DG(20:3(8Z,11Z,14Z)/20:1(11Z)/0:0); Dihomo-γ-Linolenoyl-CoA; Dihydroxyacetone phosphate; Glycerol 3-phosphate; Gondoyl-CoA; Hydrogen Ion; LysoPA(20:3(8Z,11Z,14Z)/0:0); NAD; NADH; PA(20:3(8Z,11Z,14Z)/20:1(11Z)); Phosphate; TG(20:3(8Z,11Z,14Z)/20:1(11Z)/20:3(8Z,11Z,14Z)); Water

Reactions among these elements:
1. Dihydroxyacetone phosphate + NADH => Glycerol 3-phosphate + NAD; catalyst: Glycerol-3-phosphate dehydrogenase [NAD(+)], cytoplasmic (Gpd1)
2. Dihomo-γ-Linolenoyl-CoA + Glycerol 3-phosphate => Coenzyme A + LysoPA(20:3(8Z,11Z,14Z)/0:0); catalyst: Glycerol-3-phosphate acyltransferase (Gpam)
3. LysoPA(20:3(8Z,11Z,14Z)/0:0) + Gondoyl-CoA => Coenzyme A + PA(20:3(8Z,11Z,14Z)/20:1(11Z)); catalyst: 1-Acyl-sn-glycerol-3-phosphate acyltransferase
4. PA(20:3(8Z,11Z,14Z)/20:1(11Z)) + Water => DG(20:3(8Z,11Z,14Z)/20:1(11Z)/0:0) + Phosphate; catalyst: Phosphatidate phosphatase
5. DG(20:3(8Z,11Z,14Z)/20:1(11Z)/0:0) + Dihomo-γ-Linolenoyl-CoA => TG(20:3(8Z,11Z,14Z)/20:1(11Z)/20:3(8Z,11Z,14Z)) + Coenzyme A; catalyst: Diacylglycerol O-acyltransferase

References:
PMID 3027100, PMID 3755721, PMID 3015943, PMID 1721057, PMID 16682971, PMID 16141072, PMID 9299423, PMID 14656967, PMID 15367102, PMID 11792863, PMID 11138012, PMID 9789033

Pathway: De Novo Triacylglycerol Biosynthesis TG(20:3(8Z,11Z,14Z)/20:1(11Z)/20:3(8Z,11Z,14Z)) (SMP0141486)